# Carbapenem biosynthesis - Pseudomonas sp. HS6
KEGG pathway pshs00332
Organism: Pseudomonas sp. HS6 (Prokaryotes > Bacteria > other Gammaproteobacteria > Pseudomonas)
The steps and any description are KEGG's general ones. This genome's genes are matched to them by orthology.
Class: Metabolism > Biosynthesis of other secondary metabolites

Reactions:
- L-Glutamate => L-Glutamyl 5-phosphate. ATP + L-Glutamate <=> ADP + L-Glutamyl 5-phosphate (R00239, EC 2.7.2.11). Catalysed by glutamate 5-kinase: JJN09_21985.
- L-Glutamyl 5-phosphate => L-Glutamate 5-semialdehyde. L-Glutamate 5-semialdehyde + Orthophosphate + NADP+ <=> L-Glutamyl 5-phosphate + NADPH + H+ (R03313, EC 1.2.1.41). Catalysed by glutamate-5-semialdehyde dehydrogenase: JJN09_08030, JJN09_22605.
